Thiamine metabolism in Staphylococcus epidermidis NIHLM021
Subsystem of AGORA2 Staphylococcus epidermidis NIHLM021, a genome-scale metabolic model of Staphylococcus epidermidis NIHLM021, version 2.01. It holds 13 reactions and 25 genes.

1. Glycine oxidase, EC 1.4.3.19
   Glycine + O2 -> Hydrogen peroxide + Iminoglycine  (cytosol)
   Genes: 979212.3.1088.peg

2. Thiazole synthase
   1-deoxy-D-xylulose 5-phosphate + Iminoglycine + Thiocarboxy-[ThiS protein] <-> 2-[(2R,5Z)-2-Carboxy-4-methylthiazol-5(2H)-ylidene]ethyl phosphate + 2 H2O + H+ + [ThiS protein]  (cytosol)
   Genes: 979212.3.1090.peg

3. Glycine oxidase, EC 1.4.3.19, 1.4.3.3
   Glycine + H2O + O2 -> glyoxylate + Hydrogen peroxide + Ammonium  (cytosol)
   Genes: HMPREF9982_RS06320 or WP_002456682.1

4. tRNA uracil 4-sulfurtransferase
   Adenylyl-[ThiS protein] + S-sulfanylcysteine-[IscS protein] + NADPH <-> AMP + HS-[IscS protein] + NADP+ + Thiocarboxy-[ThiS protein]  (cytosol)
   Genes: 979212.3.1410_15.peg

5. thiazole phosphate synthesis
   ATP + L-cysteine + 1-deoxy-D-xylulose 5-phosphate + L-tyrosine -> 4-Hydroxy-benzyl alcohol + 4-Methyl-5-(2-phosphoethyl)-thiazole + L-alanine + AMP + CO2 + H2O + H+ + Diphosphate  (cytosol)
   Genes: HMPREF9982_RS06305 and unknown genes and (WP_002438997.1 or EQW00_RS06155 or HMPREF9982_RS03210) and HMPREF9982_RS06310 and HMPREF9982_RS06315

6. thiamine-phosphate diphosphorylase, EC 2.5.1.3
   2-Methyl-4-amino-5-hydroxymethylpyrimidine diphosphate + 4-Methyl-5-(2-phosphoethyl)-thiazole + H+ -> Diphosphate + Thiamin monophosphate  (cytosol)
   Genes: HMPREF9982_RS06325 or HMPREF9982_RS02205

7. thiamine-phosphate kinase, EC 2.7.4.16
   ATP + Thiamin monophosphate -> ADP + Thiamine diphosphate  (cytosol)
   Genes: HMPREF9982_RS00690 or EQW00_RS10825

8. Thiamine-phosphate diphosphorylase
   2-Methyl-4-amino-5-hydroxymethylpyrimidine diphosphate + 4-Methyl-5-[2-(phosphonooxy)ethyl]-1,3-thiazole-2-carboxylate + 2 H+ <-> CO2 + Diphosphate + Thiamin monophosphate  (cytosol)
   Genes: 979212.3.1087_5.peg or 979212.3.1969_5.peg

9. Thiamin Pyrophosphokinase (Ec 2.7.6.2)
   ATP + Thiamin -> AMP + H+ + Thiamine diphosphate  (cytosol)
   Genes: HMPREF9982_RS11150

10. thiaminase, EC 3.5.99.2
   H2O + Thiamin -> 4-Amino-5-hydroxymethyl-2-methylpyrimidine + 4-Methyl-5-(2-hydroxyethyl)-thiazole + H+  (cytosol)
   Genes: HMPREF9982_RS02190 or (nagB or HMPREF9982_RS07995)

11. hydroxymethylpyrimidine kinase (ATP), EC 2.7.1.49
   4-Amino-5-hydroxymethyl-2-methylpyrimidine + ATP -> 4-Amino-2-methyl-5-phosphomethylpyrimidine + ADP + H+  (cytosol)
   Genes: HMPREF9982_RS02195

12. phosphomethylpyrimidine kinase, EC 2.7.4.7
   4-Amino-2-methyl-5-phosphomethylpyrimidine + ATP -> 2-Methyl-4-amino-5-hydroxymethylpyrimidine diphosphate + ADP  (cytosol)
   Genes: 979212.3.1971_18.peg

13. hydroxyethylthiazole kinase, EC 2.7.1.50
   4-Methyl-5-(2-hydroxyethyl)-thiazole + ATP -> 4-Methyl-5-(2-phosphoethyl)-thiazole + ADP + H+  (cytosol)
   Genes: HMPREF9982_RS02200 or thiM